Pathway: Proteasome - Arthrobacter sp. ZXY-2
KEGG pathway arx03050
Organism: Arthrobacter sp. ZXY-2 (Prokaryotes > Bacteria > Actinomycetota > Arthrobacter)
Derived from the reference map by orthology, which does not show that the pathway is active here.
Class: Genetic Information Processing > Folding, sorting and degradation

The proteasome is a protein-destroying apparatus involved in many essential cellular functions, such as regulation of cell cycle, cell differentiation, signal transduction pathways, antigen processing for appropriate immune responses, stress signaling, inflammatory responses, and apoptosis. It is capable of degrading a variety of cellular proteins in a rapid and timely fashion and most substrate proteins are modified by ubiquitin before their degradation by the proteasome. The proteasome is a large protein complex consisting of a proteolytic core called the 20S particle and ancillary factors that regulate its activity in various ways. The most common form is the 26S proteasome containing one 20S core particle and two 19S regulatory particles that enable the proteasome to degrade ubiquitinated proteins by an ATP-dependent mechanism. Another form is the immunoproteasome containing two 11S regulatory particles, PA28 alpha and PA28 beta, which are induced by interferon gamma under the conditions of intensified immune response. Other regulatory particles include PA28 gamma and PA200. Although PA28 gamma also belongs to a family of activators of the 20S proteasome, it is localized within the nucleus and forms a homoheptamer. PA28 gamma has been implicated in the regulation of cell cycle progression and apoptosis. PA200 has been identified as a large nuclear protein that stimulates proteasomal hydrolysis of peptides.

## Genes
mpa (ARZXY2_1806): ATPase AAA [K13527]
psmA (ARZXY2_1802): proteasome subunit alpha [K03432; EC 3.4.25.1]
psmB (ARZXY2_1803): proteasome subunit beta [K03433; EC 3.4.25.1]
